One subsystem of AGORA2 Bacillus cereus F, a genome-scale metabolic model of Bacillus cereus F, version 2.01: 5 reactions and 8 genes.

1. Propanoate:CoA ligase (AMP-forming) irreversible
   ATP + H+ + Propionate -> Propinol adenylate + Diphosphate  (cytosol)
   Genes: MW1_RS23370

2. Propinol Adenylate:Coa Ligase (AMP-Forming) Ec:6.2.1.17 Ec:6.2.1.1
   Propinol adenylate + CoA <-> AMP + H+ + Propanoyl-CoA  (cytosol)
   Genes: MW1_RS23370
   MetaNetX MNXR5630

3. ATP:(R)-Glycerate 3-Phosphotransferase Ec:2.7.1.31
   ATP + D-glycerate -> 3-Phospho-D-glycerate + ADP + H+  (cytosol)
   Genes: MW1_RS11260 or MW1_RS00790 or WP_016716251.1 or MW1_RS07165 or MW1_RS01730 or MW1_RS01520
   MetaNetX MNXR2756

4. Isocitrate:NADP+ Oxidoreductase (Decarboxylating) Ec:1.1.1.42
   Isocitrate + NADP+ <-> oxalatosuccinate(3-) + H+ + NADPH  (cytosol)
   Genes: MW1_RS23000
   KEGG R01899; MetaNetX MNXR105340

5. Oxalosuccinate:NADP+ Oxidoreductase (Decarboxylating) Ec:1.1.1.42
   oxalatosuccinate(3-) + H+ -> 2-Oxoglutarate + CO2  (cytosol)
   Genes: MW1_RS23000
   KEGG R00268; MetaNetX MNXR105305

Subsystem: Unassigned